Nitrogen cycle - Lederbergia lenta
KEGG pathway blen01310
Organism: Lederbergia lenta (Prokaryotes > Bacteria > Bacilli > Lederbergia)
Genes are placed on KEGG's reference pathway by orthology. The organism may not use every step.
Class: Pathway map

This map is essentially the same as map00910 Nitrogen metabolism, but an emphasis here is how chemical compounds are transformed as a biogeochemical cycle and how different microorganisms are involved in specific transformation processes represented by KEGG module M numbers. They include: nitrogen fixation of converting atmospheric nitrogen to ammonia by diazotrophs, such as Rhizobium and Klebsiella, nitrification or oxidation of ammonia to nitrite and nitrate by denitrifying bacteria, such as Nitrosospira, denitrification or reduction of nitrate ultimately to molecular nitrogen by denitrifying bacteria, such as Pseudomonas, dissimilatory nitrate reduction from nitrate to ammonia by many bacteria including Enterobacteria, and annamox or anaerobic ammonium oxidation for conversion of nitrite and ammonium ion directly to molecular nitrogen by certain Planctomycetota. In the nitrogen cycle, eukaryotes are involved only in the energy-consuming assimilatory nitrate reduction. More details of organism groups responsible for each transformation step can be viewed from Taxonomy mapping.

## Reactions
* Nitrite => Ammonia. Ammonia + 3 NAD+ + 2 H2O <=> Nitrite + 3 NADH + 3 H+ (R00787, EC 1.7.1.4). Catalysed by nitrite reductase [NAD(P)H] small subunit: NCTC4824_00846; nitrite reductase [NAD(P)H] large subunit: rubB (NCTC4824_00845).
